Glyoxylate and dicarboxylate metabolism in Enterococcus faecalis UAA943
Subsystem of AGORA2 Enterococcus faecalis UAA943, a genome-scale metabolic model of Enterococcus faecalis UAA943, version 2.01. It holds 3 reactions and 2 genes.

- 2-phosphonatoglycolate(3-) + H2O → glycolate + phosphate in the cytosol. Phosphoglycolate Phosphatase (EC 3.1.3.18), encoded by SCU_RS15825.
- 2-Hydroxy-3-oxopropanoate + H+ + NADH → D-glycerate + NAD+ in the cytosol. tartronate semialdehyde reductase irreversible, encoded by SCU_RS15645.
- 2-Hydroxy-3-oxopropanoate + H+ + NADPH ⇌ D-glycerate + NADP+ in the cytosol. tartronate semialdehyde reductase, NADP (EC 1.1.1.60), encoded by SCU_RS15645.

Genes: SCU_RS15825, SCU_RS15645